One subsystem of AGORA2 Bacteroides vulgatus ERR1022458, a genome-scale metabolic model of Bacteroides vulgatus ERR1022458, version 2.01: 39 reactions and 17 genes.

reaction | equation | compartment | EC | gene rule | PMID
CDP-glycerol polyglycerophosphate glycerophosphotransferase | N-Acetyl-beta-D-mannosaminyl-1,4-N-acetyl-D- glucosaminyldiphosphoundecaprenol + 45 CDPglycerol <=> 45 CMP + 45 H+ + Prenol-45n teichoic acid | cytosol | - | unknown gene and ERR1022458.contigs.RAST.CDS.3019 | -
Polyglycerol-phosphate alpha-glucosyltransferase | Prenol-45n teichoic acid + 45 UDPglucose <=> 45 H+ + Prenol-45n teichoic acid-glucose substituted + 45 UDP | cytosol | - | ERR1022458.contigs.RAST.CDS.2316 | -
glucosamine-1-phosphate N-acetyltransferase | Acetyl-CoA + D-Glucosamine 1-phosphate => N-Acetyl-D-glucosamine 1-phosphate + CoA + H+ | cytosol | 2.3.1.157 | - | -
glutamine synthetase (uaaAgld) | ATP + Ammonium + Undecaprenyl-diphospho-N-acetylmuramoyl-(N-acetylglucosamine)-L-alanyl-D-glutamyl-L-lysyl-D-alanyl-D-alanine => ADP + H+ + phosphate + Undecaprenyl-diphospho-N-acetylmuramoyl-(N-acetylglucosamine)-L-alanyl-D-glutaminyl-L-lysyl-D-alanyl-D-alanine | cytosol | 6.3.1.2 | ERR1022458.contigs.RAST.CDS.2067 | -
phosphoglucosamine mutase | D-Glucosamine 1-phosphate <=> D-Glucosamine 6-phosphate | cytosol | 5.4.2.10 | ERR1022458.contigs.RAST.CDS.250 | -
DTDP-4-Dehydrorhamnose 3, 5-Epimerase | dTDP-4-dehydro-6-deoxy-alpha-D-glucose(2-) => dTDP-4-dehydro-6-deoxy-L-mannose(2-) | cytosol | 5.1.3.13 | ERR1022458.contigs.RAST.CDS.2337 or ERR1022458.contigs.RAST.CDS.3712 or ERR1022458.contigs.RAST.CDS.4156 | -
myristoyl-lipoteichoic acid synthesis (n=24), linked, unsubstituted | 24 CDPglycerol + Diglucosyl-1,2 dimyristoylglycerol <=> 24 CMP + 24 H+ + Myristoyllipoteichoic acid (n=24), linked, unsubstituted | cytosol | 2.7.8.12 | ERR1022458.contigs.RAST.CDS.3019 | -
Myristoyl-lipoteichoic acid synthesis n=24 linked glucose substituted | Myristoyllipoteichoic acid (n=24), linked, unsubstituted + 24 UDPglucose <=> 24 H+ + Myristoyllipoteichoic acid (n=24), linked, glucose substituted + 24 UDP | cytosol | - | ERR1022458.contigs.RAST.CDS.2316 | -
palmitoyl-lipoteichoic acid synthesis (n=24), linked, unsubstituted | 24 CDPglycerol + Diglucosyl-1,2 dipalmitoylglycerol <=> 24 CMP + 24 H+ + Palmitoyllipoteichoic acid (n=24), linked, unsubstituted | cytosol | 2.7.8.12 | ERR1022458.contigs.RAST.CDS.3019 | -
Palmitoyl-lipoteichoic acid synthesis n=24 linked glucose substituted | Palmitoyllipoteichoic acid (n=24), linked, unsubstituted + 24 UDPglucose <=> 24 H+ + Palmitoyllipoteichoic acid (n=24), linked, glucose substituted + 24 UDP | cytosol | - | ERR1022458.contigs.RAST.CDS.2316 | -
stearoyl-lipoteichoic acid synthesis (n=24), linked, unsubstituted | 24 CDPglycerol + Diglucosyl-1,2 distearoylglycerol <=> 24 CMP + 24 H+ + Stearoyllipoteichoic acid (n=24), linked, unsubstituted | cytosol | 2.7.8.12 | ERR1022458.contigs.RAST.CDS.3019 | -
Stearoyl-lipoteichoic acsd synthesis n=24 linked glucose substituted | Stearoyllipoteichoic acid (n=24), linked, unsubstituted + 24 UDPglucose <=> 24 H+ + Stearoyllipoteichoic acid (n=24), linked, glucose substituted + 24 UDP | cytosol | - | ERR1022458.contigs.RAST.CDS.2316 | -
anteisopentadecanoyl-lipoteichoic acid synthesis (n=24), linked, unsubstituted | 24 CDPglycerol + Diglucosyl-1,2 dianteisopentadecanoylglycerol <=> Anteisopentadecanoyllipoteichoic acid (n=24), linked, unsubstituted + 24 CMP + 24 H+ | cytosol | 2.7.8.12 | ERR1022458.contigs.RAST.CDS.3019 | -
Anteisopentadecanoyl-lipoteichoic acid synthesis n=24 linked glucose substituted | Anteisopentadecanoyllipoteichoic acid (n=24), linked, unsubstituted + 24 UDPglucose <=> Anteisopentadecanoyllipoteichoic acid (n=24), linked, glucose substituted + 24 H+ + 24 UDP | cytosol | - | ERR1022458.contigs.RAST.CDS.2316 | -
anteisoheptadecanoyl-lipoteichoic acid synthesis (n=24), linked, unsubstituted | 24 CDPglycerol + Diglucosyl-1,2 dianteisoheptadecanoylglycerol <=> Anteisoheptadecanoyllipoteichoic acid (n=24), linked, unsubstituted + 24 CMP + 24 H+ | cytosol | 2.7.8.12 | ERR1022458.contigs.RAST.CDS.3019 | -
Anteisoheptadecanoyl-lipoteichoic acid synthesis n=24 linked glucose substituted | Anteisoheptadecanoyllipoteichoic acid (n=24), linked, unsubstituted + 24 UDPglucose <=> Anteisoheptadecanoyllipoteichoic acid (n=24), linked, glucose substituted + 24 H+ + 24 UDP | cytosol | - | ERR1022458.contigs.RAST.CDS.2316 | -
isotetradecanoyl-lipoteichoic acid synthesis (n=24), linked, unsubstituted | 24 CDPglycerol + Diglucosyl-1,2 diisotetradecanoylglycerol <=> 24 CMP + 24 H+ + Isotetradecanoyllipoteichoic acid (n=24), linked, unsubstituted | cytosol | 2.7.8.12 | ERR1022458.contigs.RAST.CDS.3019 | -
Isotetradecanoyl-lipoteichoic acid synthesis n=24 linked glucose substituted | Isotetradecanoyllipoteichoic acid (n=24), linked, unsubstituted + 24 UDPglucose <=> 24 H+ + Isotetradecanoyllipoteichoic acid (n=24), linked, glucose substituted + 24 UDP | cytosol | - | ERR1022458.contigs.RAST.CDS.2316 | -
isopentadecanoyl-lipoteichoic acid synthesis (n=24), linked, unsubstituted | 24 CDPglycerol + Diglucosyl-1,2 diisopentadecanoylglycerol <=> 24 CMP + 24 H+ + Isopentadecanoyllipoteichoic acid (n=24), linked, unsubstituted | cytosol | 2.7.8.12 | ERR1022458.contigs.RAST.CDS.3019 | -
Isopentadecanoyl-lipoteichoic acid synthesis n=24 linked glucose substituted | Isopentadecanoyllipoteichoic acid (n=24), linked, unsubstituted + 24 UDPglucose <=> 24 H+ + Isopentadecanoyllipoteichoic acid (n=24), linked, glucose substituted + 24 UDP | cytosol | - | ERR1022458.contigs.RAST.CDS.2316 | -
isohexadecanoyl-lipoteichoic acid synthesis (n=24), linked, unsubstituted | 24 CDPglycerol + Diglucosyl-1,2 diisohexadecanoylglycerol <=> 24 CMP + 24 H+ + Isohexadecanoyllipoteichoic acid (n=24), linked, unsubstituted | cytosol | 2.7.8.12 | ERR1022458.contigs.RAST.CDS.3019 | -
Isohexadecanoyl-lipoteichoic acid synthesis n=24 linked glucose substituted | Isohexadecanoyllipoteichoic acid (n=24), linked, unsubstituted + 24 UDPglucose <=> 24 H+ + Isohexadecanoyllipoteichoic acid (n=24), linked, glucose substituted + 24 UDP | cytosol | - | ERR1022458.contigs.RAST.CDS.2316 | -
isoheptadecanoyl-lipoteichoic acid synthesis (n=24), linked, unsubstituted | 24 CDPglycerol + Diglucosyl-1,2 diisoheptadecanoylglycerol <=> 24 CMP + 24 H+ + Isoheptadecanoyllipoteichoic acid (n=24), linked, unsubstituted | cytosol | 2.7.8.12 | ERR1022458.contigs.RAST.CDS.3019 | -
Isoheptadecanoyl-lipoteichoic acid synthesis n=24 linked glucose substituted | Isoheptadecanoyllipoteichoic acid (n=24), linked, unsubstituted + 24 UDPglucose <=> 24 H+ + Isoheptadecanoyllipoteichoic acid (n=24), linked, glucose substituted + 24 UDP | cytosol | - | ERR1022458.contigs.RAST.CDS.2316 | -
teichuronic acid n=45 unlinked GalNAc-GlcA repeated | 45 UDP-N-acetyl-D-galactosamine(2-) + 45 UDP-D-glucuronate <=> 45 H+ + teichuronic acid (GlcA + GalNac, 45 repeating unit) + 45 UDP + 45 UMP | cytosol | - | ERR1022458.contigs.RAST.CDS.4159 and unknown genes | -
UDP-N-acetylenolpyruvoylglucosamine reductase | H+ + NADPH + UDP-N-acetyl-3-O-(1-carboxyvinyl)-D-glucosamine => NADP+ + UDP-N-acetylmuramate | cytosol | 1.1.1.158 | ERR1022458.contigs.RAST.CDS.1510 | -
UDP-N-acetylmuramoyl-L-alanine synthetase | L-alanine + ATP + UDP-N-acetylmuramate => ADP + H+ + phosphate + UDP-N-acetylmuramoyl-L-alanine | cytosol | 6.3.2.8 | ERR1022458.contigs.RAST.CDS.388 | -
UDP-N-acetylmuramoyl-L-alanyl-D-glutamate synthetase | ATP + D-Glutamate + UDP-N-acetylmuramoyl-L-alanine => ADP + H+ + phosphate + UDP-N-acetylmuramoyl-L-alanyl-D-glutamate | cytosol | 6.3.2.9 | ERR1022458.contigs.RAST.CDS.385 | -
UDP-N-acetylmuramoyl-L-alanyl-D-glutamyl-meso-2,6-diaminopimelate synthetase | meso-2,6-Diaminoheptanedioate + ATP + UDP-N-acetylmuramoyl-L-alanyl-D-glutamate => ADP + H+ + phosphate + UDP-N-acetylmuramoyl-L-alanyl-D-gamma-glutamyl-meso-2,6-diaminopimelate | cytosol | 6.3.2.13 | ERR1022458.contigs.RAST.CDS.383 | -
UDP-N-acetylmuramoyl-L-alanyl-D-glutamyl-meso-2,6-diaminopimeloyl-D-alanyl-D-alanine synthetase | D-Alanyl-D-alanine + ATP + UDP-N-acetylmuramoyl-L-alanyl-D-gamma-glutamyl-meso-2,6-diaminopimelate => ADP + H+ + phosphate + UDP-N-acetylmuramoyl-L-alanyl-D-glutamyl-meso-2,6-diaminopimeloyl-D-alanyl-D-alanine | cytosol | 6.3.2.15 | - | -
phospho-N-acetylmuramoyl-pentapeptide-transferase (meso-2,6-diaminopimelate) | Undecaprenyl phosphate + UDP-N-acetylmuramoyl-L-alanyl-D-glutamyl-meso-2,6-diaminopimeloyl-D-alanyl-D-alanine => Undecaprenyl-diphospho-N-acetylmuramoyl-L-alanyl-D-glutamyl-meso-2,6-diaminopimeloyl-D-alanyl-D-alanine + UMP | cytosol | 2.7.8.13 | ERR1022458.contigs.RAST.CDS.384 | -
UDP-N-acetylglucosamine-N-acetylmuramyl-(pentapeptide)pyrophosphoryl-undecaprenol N-acetylglucosamine transferase | UDP-N-acetyl-alpha-D-glucosamine(2-) + Undecaprenyl-diphospho-N-acetylmuramoyl-L-alanyl-D-glutamyl-meso-2,6-diaminopimeloyl-D-alanyl-D-alanine => H+ + Undecaprenyl-diphospho-N-acetylmuramoyl-(N-acetylglucosamine)-L-ala-D-glu-meso-2,6-diaminopimeloyl-D-ala-D-ala + UDP | cytosol | 2.4.1.227 | ERR1022458.contigs.RAST.CDS.387 | -
glutamine synthetase (uaagmda) | ATP + Ammonium + Undecaprenyl-diphospho-N-acetylmuramoyl-(N-acetylglucosamine)-L-ala-D-glu-meso-2,6-diaminopimeloyl-D-ala-D-ala => ADP + H+ + phosphate + Undecaprenyl-diphospho-N-acetylmuramoyl-(N-acetylglucosamine)-L-alanyl-D-glutaminyl-meso-2,6-diaminopimeloyl-D-alanyl-D-alanine | cytosol | 6.3.1.2 | ERR1022458.contigs.RAST.CDS.2067 | -
Peptidoglycan subunit synthesis | Peptidoglycan polymer (n-1 subunits) + H+ + Undecaprenyl-diphospho-N-acetylmuramoyl-(N-acetylglucosamine)-L-ala-D-glu-meso-2,6-diaminopimeloyl-D-ala-D-ala => Peptidoglycan polymer (n subunits) + CO2 + Undecaprenyl diphosphate | cytosol | - | - | -
undecaprenyl-diphosphatase | H2O + Undecaprenyl diphosphate => H+ + phosphate + Undecaprenyl phosphate | cytosol | 3.6.1.27 | ERR1022458.contigs.RAST.CDS.2975 | -
phospho-N-acetylmuramoyl-pentapeptide-transferase (gamma-glutamate) | UDP-N-acetylmuramoyl-L-alanyl-gamma-D-glutamyl-L-lysyl-D-alanyl-D-alanine + Undecaprenyl phosphate => Undecaprenyl-diphospho-N-acetylmuramoyl-L-alanyl-gamma-D-glutamyl-L-lysyl-D-alanyl-D-alanine + UMP | cytosol | 2.7.8.13 | ERR1022458.contigs.RAST.CDS.384 | -
UDP-N-acetylglucosamine-N-acetylmuramyl-(pentapeptide)pyrophosphoryl-undecaprenol N-acetylglucosamine transferase | Undecaprenyl-diphospho-N-acetylmuramoyl-L-alanyl-gamma-D-glutamyl-L-lysyl-D-alanyl-D-alanine + UDP-N-acetyl-alpha-D-glucosamine(2-) => H+ + Undecaprenyl-diphospho-N-acetylmuramoyl-(N-acetylglucosamine)-L-alanyl-gamma-D-glutamyl-L-lysyl-D-alanyl-D-alanine + UDP | cytosol | 2.4.1.227 | ERR1022458.contigs.RAST.CDS.387 | -
glutamine synthetase (uaaGgla) | ATP + Ammonium + Undecaprenyl-diphospho-N-acetylmuramoyl-(N-acetylglucosamine)-L-alanyl-gamma-D-glutamyl-L-lysyl-D-alanyl-D-alanine => ADP + H+ + phosphate + Undecaprenyl-diphospho-N-acetylmuramoyl-(N-acetylglucosamine)-L-alanyl-D-isoglutaminyl-L-lysyl-D-alanyl-D-alanine | cytosol | 6.3.1.2 | ERR1022458.contigs.RAST.CDS.2067 | -
Undecaprenyl diphosphate synthase | Farnesyl diphosphate + 8 Isopentenyl diphosphate => 8 Diphosphate + Undecaprenyl diphosphate | cytosol | 2.5.1.31 | ERR1022458.contigs.RAST.CDS.527 or ERR1022458.contigs.RAST.CDS.3098 | -

Genes: ERR1022458.contigs.RAST.CDS.3019, ERR1022458.contigs.RAST.CDS.2067, ERR1022458.contigs.RAST.CDS.384, ERR1022458.contigs.RAST.CDS.250, ERR1022458.contigs.RAST.CDS.2316, ERR1022458.contigs.RAST.CDS.2337, ERR1022458.contigs.RAST.CDS.3712, ERR1022458.contigs.RAST.CDS.4156, ERR1022458.contigs.RAST.CDS.4159, ERR1022458.contigs.RAST.CDS.383, ERR1022458.contigs.RAST.CDS.387, ERR1022458.contigs.RAST.CDS.385, ERR1022458.contigs.RAST.CDS.388, ERR1022458.contigs.RAST.CDS.1510, ERR1022458.contigs.RAST.CDS.2975, ERR1022458.contigs.RAST.CDS.527, ERR1022458.contigs.RAST.CDS.3098

Subsystem: Cell wall biosynthesis